One subsystem of AGORA2 Campylobacter jejuni subsp jejuni 260 94, a genome-scale metabolic model of Campylobacter jejuni subsp jejuni 260 94, version 2.01: 15 reactions and 25 genes.

1. O3-Acetyl-L-serine acetate-lyase (adding 3,4-dihydroxypyridin-1-yl)
   3,4-Dihydroxypyridine + O-Acetyl-L-serine <=> 3-(3,4-Dihydroxypyridin-1-yl)-L-alanine + Acetate + 2 H+  (cytosol)
   Genes: CJJ26094_RS07230 or WP_002852665.1

2. aspartate kinase, irreversible
   L-aspartate + ATP => 4-Phospho-L-aspartate + ADP  (cytosol)
   Genes: CJJ26094_RS03360 or (CJJ26094_RS05215 or WP_002854474.1)

3. aspartate-semialdehyde dehydrogenase, EC 1.2.1.11
   L-Aspartate 4-semialdehyde + NADP+ + phosphate <=> 4-Phospho-L-aspartate + H+ + NADPH  (cytosol)
   Genes: (CJJ26094_RS06660 or WP_002853704.1) or (WP_002853704.1 or CJJ26094_RS06660)

4. choline dehydrogenase, EC 1.1.1.-, 1.1.1.1
   Choline + NAD+ => betaine aldehyde + H+ + NADH  (cytosol)
   Genes: CJJ26094_RS02610

5. glycine cleavage complex, EC 2.1.2.10
   S-Aminomethyldihydrolipoylprotein + 5,6,7,8-Tetrahydrofolate => Dihydrolipolprotein + 5,10-Methylenetetrahydrofolate + Ammonium  (cytosol)
   Genes: WP_002854200.1 or CJJ26094_RS05085

6. Glycine Hydroxymethyltransferase, Reversible, EC 2.1.2.1
   L-serine + 5,6,7,8-Tetrahydrofolate <=> Glycine + H2O + 5,10-Methylenetetrahydrofolate  (cytosol)
   Genes: WP_002854503.1 or CJJ26094_RS06045

7. homoserine dehydrogenase (NADH), EC 1.1.1.3
   L-homoserine + NAD+ <=> L-Aspartate 4-semialdehyde + H+ + NADH  (cytosol)
   Genes: (WP_002854388.1 or CJJ26094_RS04905) or (WP_002854388.1 or CJJ26094_RS04905)

8. homoserine dehydrogenase (NADPH), EC 1.1.1.3
   L-homoserine + NADP+ <=> L-Aspartate 4-semialdehyde + H+ + NADPH  (cytosol)
   Genes: (WP_002854388.1 or CJJ26094_RS04905) or (WP_002854388.1 or CJJ26094_RS04905)

9. homoserine kinase, EC 2.7.1.39
   ATP + L-homoserine => ADP + H+ + O-phosphonato-L-homoserine(2-)  (cytosol)
   Genes: CJJ26094_RS04825 or WP_002854282.1

10. Threonine Synthase, EC 4.2.3.1
   H2O + O-phosphonato-L-homoserine(2-) => phosphate + L-threonine  (cytosol)
   Genes: WP_002852451.1 or CJJ26094_RS01440

11. L-Threonine Deaminase, EC 4.3.1.19
   L-threonine => 2-Oxobutanoate + Ammonium  (cytosol)
   Genes: CJJ26094_RS01500

12. O-carbamoyl-L-serine ammonia-lyase (decarboxylating; pyruvate-forming)
   H2O + H+ + O-Carbamoyl-L-serine <=> CO2 + 2 Ammonium + Pyruvate  (cytosol)
   Genes: WP_002855898.1

13. 3-Phospho-D-glycerateNAD+ 2-oxidoreductase, EC 1.1.1.95
   3-Phospho-D-glycerate + NAD+ <=> 3-phosphonatooxypyruvate(3-) + H+ + NADH  (cytosol)
   Genes: CJJ26094_RS01765 or WP_004297909.1

14. Phosphoserine Transaminase, EC 2.6.1.52
   3-phosphonatooxypyruvate(3-) + L-glutamate => 2-Oxoglutarate + O-Phospho-L-serine  (cytosol)
   Genes: CJJ26094_RS05670

15. Phosphoserine Phosphatase (L-Serine), EC 3.1.3.3
   H2O + O-Phospho-L-serine => phosphate + L-serine  (cytosol)
   Genes: CJJ26094_RS05470 or CJJ26094_RS04300

Subsystem: Glycine, serine, alanine, and threonine metabolism